One subsystem of AGORA2 Enterobacter nov ERR2221249, a genome-scale metabolic model of Enterobacter nov ERR2221249, version 2.01: 27 reactions and 44 genes.

1. 5-dehydro-D-gluconate reductase, EC 1.1.1.69
   5-Dehydro-D-gluconate + H+ + NADPH ⇌ D-gluconate + NADP+  (cytosol)
   Genes: ERR2221249.contigs.RAST.CDS.5651 or ERR2221249.contigs.RAST.CDS.1218

2. gluconokinase, EC 2.7.1.12
   ATP + D-gluconate → 6-Phospho-D-gluconate + ADP + H+  (cytosol)
   Genes: ERR2221249.contigs.RAST.CDS.4414

3. 6-phosphogluconate dehydratase, EC 4.2.1.12
   6-Phospho-D-gluconate → 2-Dehydro-3-deoxy-D-gluconate 6-phosphate + H2O  (cytosol)
   Genes: ERR2221249.contigs.RAST.CDS.3810

4. 2-dehydro-3-deoxy-phosphogluconate aldolase, EC 4.1.2.14
   2-Dehydro-3-deoxy-D-gluconate 6-phosphate → Glyceraldehyde 3-phosphate + Pyruvate  (cytosol)

5. 2-Deoxy-D-ribose-5-phosphate acetaldehyde-lyase, EC 4.1.2.4
   2-deoxy-D-ribose 5-phosphate(2-) ⇌ Acetaldehyde + Glyceraldehyde 3-phosphate  (cytosol)
   Genes: ERR2221249.contigs.RAST.CDS.4851 or ERR2221249.contigs.RAST.CDS.669

6. Transaldolase, EC 2.2.1.2
   Glyceraldehyde 3-phosphate + Sedoheptulose 7-phosphate ⇌ D-Erythrose 4-phosphate + D-Fructose 6-phosphate  (cytosol)
   Genes: ERR2221249.contigs.RAST.CDS.1464 or ERR2221249.contigs.RAST.CDS.4877

7. Sedoheptulose 1,7-bisphosphate D-glyceraldehyde-3-phosphate-lyase, EC 4.1.2.13
   Sedoheptulose 1,7-bisphosphate ⇌ Dihydroxyacetone phosphate + D-Erythrose 4-phosphate  (cytosol)
   Genes: ERR2221249.contigs.RAST.CDS.1718 or ERR2221249.contigs.RAST.CDS.4955

8. Transketolase, EC 2.2.1.1
   D-Erythrose 4-phosphate + D-xylulose 5-phosphate(2-) ⇌ D-Fructose 6-phosphate + Glyceraldehyde 3-phosphate  (cytosol)
   Genes: (ERR2221249.contigs.RAST.CDS.5268 or ERR2221249.contigs.RAST.CDS.1726) or (ERR2221249.contigs.RAST.CDS.4266 or ERR2221249.contigs.RAST.CDS.5154 or ERR2221249.contigs.RAST.CDS.2957 or ERR2221249.contigs.RAST.CDS.4153) or (ERR2221249.contigs.RAST.CDS.4267 or ERR2221249.contigs.RAST.CDS.4152 or ERR2221249.contigs.RAST.CDS.5155 or ERR2221249.contigs.RAST.CDS.2956)

9. Transketolase, EC 2.2.1.1
   alpha-D-Ribose 5-phosphate + D-xylulose 5-phosphate(2-) ⇌ Glyceraldehyde 3-phosphate + Sedoheptulose 7-phosphate  (cytosol)
   Genes: (ERR2221249.contigs.RAST.CDS.5268 or ERR2221249.contigs.RAST.CDS.1726) or (ERR2221249.contigs.RAST.CDS.4266 or ERR2221249.contigs.RAST.CDS.5154 or ERR2221249.contigs.RAST.CDS.4153 or ERR2221249.contigs.RAST.CDS.2957) or (ERR2221249.contigs.RAST.CDS.4267 or ERR2221249.contigs.RAST.CDS.5155 or ERR2221249.contigs.RAST.CDS.4152 or ERR2221249.contigs.RAST.CDS.2956)

10. ATPSedoheptulose 7-phosphate 1-phosphotransferase, EC 2.7.1.11
   ATP + Sedoheptulose 7-phosphate → ADP + H+ + Sedoheptulose 1,7-bisphosphate  (cytosol)
   Genes: ERR2221249.contigs.RAST.CDS.1407 or ERR2221249.contigs.RAST.CDS.1447

11. Phosphogluconate Dehydrogenase, EC 1.1.1.351, 1.1.1.44
   6-Phospho-D-gluconate + NADP+ → CO2 + NADPH + D-ribulose 5-phosphate(2-)  (cytosol)
   Genes: ERR2221249.contigs.RAST.CDS.835

12. Ribulose 5-Phosphate 3-Epimerase, EC 5.1.3.1
   D-ribulose 5-phosphate(2-) ⇌ D-xylulose 5-phosphate(2-)  (cytosol)
   Genes: ERR2221249.contigs.RAST.CDS.4377 or ERR2221249.contigs.RAST.CDS.672

13. Ribose-5-Phosphate Isomerase, EC 5.3.1.6
   alpha-D-Ribose 5-phosphate ⇌ D-ribulose 5-phosphate(2-)  (cytosol)
   Genes: ERR2221249.contigs.RAST.CDS.1707 or ERR2221249.contigs.RAST.CDS.1098

14. phosphogluconate dehydrogenase, NAD-dependent
   6-Phospho-D-gluconate + NAD+ → CO2 + NADH + D-ribulose 5-phosphate(2-)  (cytosol)
   Genes: ERR2221249.contigs.RAST.CDS.835

15. Deoxyribokinase, EC 2.7.1.15
   ATP + 2-deoxy-D-ribose → 2-deoxy-D-ribose 5-phosphate(2-) + ADP + H+  (cytosol)
   Genes: ERR2221249.contigs.RAST.CDS.2996 or ERR2221249.contigs.RAST.CDS.894 or ERR2221249.contigs.RAST.CDS.1053 or ERR2221249.contigs.RAST.CDS.1417 or ERR2221249.contigs.RAST.CDS.1258 or ERR2221249.contigs.RAST.CDS.673

16. 2-Deoxy-D-Ribose 1-Phosphate 1, 5-Phosphomutase Ec:5.4.2.7
   2-Deoxy-D-ribose 1-phosphate ⇌ 2-deoxy-D-ribose 5-phosphate(2-)  (cytosol)
   Genes: ERR2221249.contigs.RAST.CDS.4853

17. beta-D-Glucose-6-phosphateNADP+ 1-oxoreductase, EC 1.1.1.49
   beta-D-glucose 6-phosphate + NADP+ ⇌ 6-phospho-D-glucono-1,5-lactone + H+ + NADPH  (cytosol)
   Genes: ERR2221249.contigs.RAST.CDS.3809

18. 6-Phosphogluconolactonase, EC 3.1.1.31
   6-phospho-D-glucono-1,5-lactone + H2O → 6-Phospho-D-gluconate + H+  (cytosol)
   Genes: ERR2221249.contigs.RAST.CDS.4103

19. glucose 6-phosphate dehydrogenase
   D-Glucose 6-phosphate + NADP+ → 6-phospho-D-glucono-1,5-lactone + H+ + NADPH  (cytosol)
   Genes: ERR2221249.contigs.RAST.CDS.3809

20. Glucose dehydrogenase (ubiquinone-8 as acceptor), periplasmatic
   D-glucose [periplasm] + H2O [periplasm] + Ubiquinone-8 [cytosol] → D-gluconate [periplasm] + H+ [periplasm] + Ubiquinol-8 [cytosol]

21. Phosphopentomutase, EC 5.4.2.-, 5.4.2.2, 5.4.2.7
   alpha-D-Ribose 1-phosphate ⇌ alpha-D-Ribose 5-phosphate  (cytosol)
   Genes: ERR2221249.contigs.RAST.CDS.4853

22. Phosphoribosylpyrophosphate Synthetase, EC 2.7.6.1
   ATP + alpha-D-Ribose 5-phosphate ⇌ AMP + H+ + 5-Phospho-alpha-D-ribose 1-diphosphate  (cytosol)
   Genes: ERR2221249.contigs.RAST.CDS.5829

23. Ribokinase, EC 2.7.1.15
   ATP + D-ribose → ADP + H+ + alpha-D-Ribose 5-phosphate  (cytosol)
   Genes: ERR2221249.contigs.RAST.CDS.1053 or ERR2221249.contigs.RAST.CDS.894 or ERR2221249.contigs.RAST.CDS.2996 or ERR2221249.contigs.RAST.CDS.1258 or ERR2221249.contigs.RAST.CDS.673 or ERR2221249.contigs.RAST.CDS.1417

24. D-Ribulokinase, EC 2.7.1.47
   ATP + D-ribulose → ADP + H+ + D-ribulose 5-phosphate(2-)  (cytosol)
   Genes: ERR2221249.contigs.RAST.CDS.2247 or ERR2221249.contigs.RAST.CDS.4954

25. L-ribulokinase (L-ribulose), EC 2.7.1.16
   ATP + L-Ribulose → ADP + H+ + L-Ribulose 5-phosphate  (cytosol)
   Genes: ERR2221249.contigs.RAST.CDS.2247

26. Xylitol Dehydrogenase (D-Xyulose-Forming), EC 1.1.1.9
   NAD+ + xylitol ⇌ H+ + NADH + D-xylulose  (cytosol)
   Genes: ERR2221249.contigs.RAST.CDS.4027

27. Xylulokinase, EC 2.7.1.17
   ATP + D-xylulose → ADP + H+ + D-xylulose 5-phosphate(2-)  (cytosol)
   Genes: ERR2221249.contigs.RAST.CDS.4949 or ERR2221249.contigs.RAST.CDS.668 or ERR2221249.contigs.RAST.CDS.1324 or ERR2221249.contigs.RAST.CDS.4573

Genes: ERR2221249.contigs.RAST.CDS.5651, ERR2221249.contigs.RAST.CDS.1218, ERR2221249.contigs.RAST.CDS.2996, ERR2221249.contigs.RAST.CDS.894, ERR2221249.contigs.RAST.CDS.1053, ERR2221249.contigs.RAST.CDS.1417, ERR2221249.contigs.RAST.CDS.1258, ERR2221249.contigs.RAST.CDS.673, ERR2221249.contigs.RAST.CDS.4851, ERR2221249.contigs.RAST.CDS.669, ERR2221249.contigs.RAST.CDS.3810, ERR2221249.contigs.RAST.CDS.1718, ERR2221249.contigs.RAST.CDS.4955, ERR2221249.contigs.RAST.CDS.3809, ERR2221249.contigs.RAST.CDS.835, ERR2221249.contigs.RAST.CDS.4414, ERR2221249.contigs.RAST.CDS.1407, ERR2221249.contigs.RAST.CDS.1447, ERR2221249.contigs.RAST.CDS.4103, ERR2221249.contigs.RAST.CDS.4853, ERR2221249.contigs.RAST.CDS.5829, ERR2221249.contigs.RAST.CDS.2247, ERR2221249.contigs.RAST.CDS.4954, ERR2221249.contigs.RAST.CDS.4377, ERR2221249.contigs.RAST.CDS.672, ERR2221249.contigs.RAST.CDS.1707, ERR2221249.contigs.RAST.CDS.1098, ERR2221249.contigs.RAST.CDS.1464, ERR2221249.contigs.RAST.CDS.4877, ERR2221249.contigs.RAST.CDS.5268, ERR2221249.contigs.RAST.CDS.1726, ERR2221249.contigs.RAST.CDS.4266, ERR2221249.contigs.RAST.CDS.5154, ERR2221249.contigs.RAST.CDS.4153, ERR2221249.contigs.RAST.CDS.2957, ERR2221249.contigs.RAST.CDS.4267, ERR2221249.contigs.RAST.CDS.5155, ERR2221249.contigs.RAST.CDS.4152, ERR2221249.contigs.RAST.CDS.2956, ERR2221249.contigs.RAST.CDS.4949, ERR2221249.contigs.RAST.CDS.668, ERR2221249.contigs.RAST.CDS.1324, ERR2221249.contigs.RAST.CDS.4573, ERR2221249.contigs.RAST.CDS.4027

Subsystem: Pentose phosphate pathway